Valine, leucine and isoleucine biosynthesis in Escherichia coli O8 (strain IAI1)
Subsystem of Path2Models BMID000000140518, a genome-scale metabolic model of Escherichia coli O8 (strain IAI1). It holds 24 reactions and 32 genes.
The model assigns no subsystems; reactions are grouped by the KEGG pathway of their KEGG reaction, so a group may be only a fragment of its pathway. Arrows are two-way because the pipeline did not curate directions.

- H2O + citraconate(2-) <=> D-erythro-3-methylmalate(2-) in the intracellular. R03898 (EC 4.2.1.35), encoded by ECIAI1_0072 or ECIAI1_0073.
- NADH(2-) + CO(2) + 2-oxobutanoate <=> D-erythro-3-methylmalate(2-) + NAD(+) in the intracellular. (2R,3S)-3-methylmalate:NAD+ oxidoreductase (EC 1.1.1.85, 1.1.1.n5), encoded by ECIAI1_0074.
- H(+) + NADH(2-) + (2S)-2-isopropyl-3-oxosuccinate(2-) <=> NAD(+) + (2R,3S)-3-isopropylmalate(2-) in the intracellular. 3-Isopropylmalate:NAD+ oxidoreductase (EC 1.1.1.85), encoded by ECIAI1_0074 or MetaCyc_GJ84_77_MONOMER.
- (2R,3S)-3-isopropylmalate(2-) <=> 2-isopropylmaleate(2-) + H2O in the intracellular. 3-Isopropylmalate hydro-lyase (EC 4.2.1.33), encoded by ECIAI1_0072 or ECIAI1_0073 or MetaCyc_GJ84_75_MONOMER or MetaCyc_GJ84_76_MONOMER.
- (2S)-2-isopropylmalate(2-) <=> 2-isopropylmaleate(2-) + H2O in the intracellular. 2-Isopropylmalate hydro-lyase (EC 4.2.1.33), encoded by ECIAI1_0072 or ECIAI1_0073 or MetaCyc_GJ84_75_MONOMER or MetaCyc_GJ84_76_MONOMER.
- H(+) + NADH(2-) + NH4(+) + 4-methyl-2-oxopentanoate <=> L-leucine zwitterion + H2O + NAD(+) in the intracellular. L-leucine:NAD+ oxidoreductase (deaminating) (EC 1.4.1.9), encoded by ECIAI1_3957.
- 4-methyl-2-oxopentanoate + L-glutamate <=> L-leucine zwitterion + 2-oxoglutarate in the intracellular. L-Leucine:2-oxoglutarate aminotransferase (EC 2.6.1.42, 2.6.1.6, 2.6.1.67), encoded by ECIAI1_3957 or MetaCyc_GJ84_3980_MONOMER.
- 3-methyl-2-oxobutanoate + L-glutamate <=> L-valine zwitterion + 2-oxoglutarate in the intracellular. L-Valine:2-oxoglutarate aminotransferase (EC 2.6.1.42, 2.6.1.6), encoded by ECIAI1_3957 or ECIAI1_2364 or ECIAI1_3739 or MetaCyc_GJ84_3980_MONOMER.
- 2-oxoglutarate + L-isoleucine zwitterion <=> (S)-3-methyl-2-oxovalerate + L-glutamate in the intracellular. L-Isoleucine:2-oxoglutarate aminotransferase (EC 2.6.1.42, 2.6.1.67), encoded by ECIAI1_3957 or MetaCyc_GJ84_3980_MONOMER.
- H2O + (S)-3-methyl-2-oxovalerate <=> (2R,3R)-2,3-dihydroxy-3-methylpentanoate in the intracellular. (R)-2,3-Dihydroxy-3-methylpentanoate hydro-lyase (EC 4.2.1.9), encoded by ECIAI1_3958 or MetaCyc_GJ84_3981_MONOMER.
- H(+) + (R)-3-hydroxy-3-methyl-2-oxopentanoate + NADPH <=> (2R,3R)-2,3-dihydroxy-3-methylpentanoate + NADP(+) in the intracellular. (R)-2,3-Dihydroxy-3-methylpentanoate:NADP+ oxidoreductase (isomerizing) (EC 1.1.1.86), encoded by ECIAI1_3961.
- H(+) + 3-hydroxy-3-methyl-2-oxobutanoate + NADPH <=> NADP(+) + 2,3-dihydroxy-3-methylbutanoate in the intracellular. (R)-2,3-Dihydroxy-3-methylbutanoate:NADP+ oxidoreductase (isomerizing) (EC 1.1.1.86), encoded by ECIAI1_3961.
- 2,3-dihydroxy-3-methylbutanoate <=> H2O + 3-methyl-2-oxobutanoate in the intracellular. 2,3-Dihydroxy-3-methylbutanoate hydro-lyase (EC 4.2.1.9), encoded by ECIAI1_3958 or MetaCyc_GJ84_3981_MONOMER.
- H2O + acetyl-CoA(4-) + 3-methyl-2-oxobutanoate <=> H(+) + CoA + (2S)-2-isopropylmalate(2-) in the intracellular. acetyl-CoA:3-methyl-2-oxobutanoate C-acetyltransferase (thioester-hydrolysing, carboxymethyl-forming) (EC 2.3.3.13, 4.1.3.12), encoded by ECIAI1_0075 or MetaCyc_GJ84_78_MONOMER.
- 3-methyl-2-oxobutanoate + L-alanine zwitterion <=> L-valine zwitterion + pyruvate in the intracellular. L-Valine:pyruvate aminotransferase (EC 2.6.1.66), encoded by ECIAI1_2364 or ECIAI1_3739 or ECIAI1_3957 or MetaCyc_GJ84_3768_MONOMER.
- H(+) + 2-oxobutanoate + pyruvate <=> (S)-2-hydroxy-2-ethyl-3-oxobutanoate + CO(2) in the intracellular. pyruvate:2-oxobutanoate acetaldehydetransferase (decarboxylating) (EC 2.2.1.6, 4.1.3.18), encoded by ECIAI1_0077 or ECIAI1_0078 or ECIAI1_3846 or ECIAI1_3847 or ECIAI1_3955 or ECIAI1_3956 or MetaCyc_GJ84_82_MONOMER or MetaCyc_GJ84_83_MONOMER or MetaCyc_GJ84_3873_MONOMER or MetaCyc_GJ84_3874_MONOMER or MetaCyc_GJ84_3978_MONOMER or MetaCyc_GJ84_3979_MONOMER.
- (S)-2-hydroxy-2-ethyl-3-oxobutanoate <=> (R)-3-hydroxy-3-methyl-2-oxopentanoate in the intracellular. (S)-2-Aceto-2-hydroxybutanoate:NADP+ oxidoreductase (isomerizing) (EC 1.1.1.86, 5.4.99.3), encoded by ECIAI1_3961.
- H(+) + 2 pyruvate <=> CO(2) + 2-acetyllactate in the intracellular. pyruvate:pyruvate acetaldehydetransferase (decarboxylating) (EC 2.2.1.6, 4.1.3.18), encoded by ECIAI1_0077 or ECIAI1_0078 or ECIAI1_3846 or ECIAI1_3847 or ECIAI1_3955 or ECIAI1_3956 or MetaCyc_GJ84_82_MONOMER or MetaCyc_GJ84_83_MONOMER or MetaCyc_GJ84_3873_MONOMER or MetaCyc_GJ84_3874_MONOMER or MetaCyc_GJ84_3978_MONOMER or MetaCyc_GJ84_3979_MONOMER.
- 3-hydroxy-3-methyl-2-oxobutanoate <=> 2-acetyllactate in the intracellular. 2-Acetolactate methylmutase (EC 1.1.1.86, 5.4.99.3), encoded by ECIAI1_3961.
- H(+) + (2S)-2-isopropyl-3-oxosuccinate(2-) <=> CO(2) + 4-methyl-2-oxopentanoate in the intracellular. R01652 (EC 1.1.1.85), encoded by ECIAI1_0074.
- H(+) + NADH(2-) + NH4(+) + 3-methyl-2-oxobutanoate <=> L-valine zwitterion + H2O + NAD(+) in the intracellular. L-Valine:NAD+ oxidoreductase(deaminating) (EC 1.4.1.23, 1.4.1.9), encoded by ECIAI1_2364 or ECIAI1_3739 or ECIAI1_3957.
- H2O + L-isoleucine zwitterion + NAD(+) <=> H(+) + NADH(2-) + NH4(+) + (S)-3-methyl-2-oxovalerate in the intracellular. L-Isoleucine:NAD+ oxidoreductase(deaminating) (EC 1.4.1.9), encoded by ECIAI1_3957.
- NH4(+) + 2-oxobutanoate <=> L-threonine zwitterion in the intracellular. L-threonine ammonia-lyase (2-oxobutanoate-forming) (EC 4.3.1.19), encoded by ECIAI1_3266 or ECIAI1_3959 or MetaCyc_GJ84_3302_MONOMER or MetaCyc_GJ84_3982_MONOMER.
- H2O + citraconate(2-) <=> D-citramalate(2-) in the intracellular. (R)-2-Methylmalate hydro-lyase (EC 4.2.1.35), encoded by ECIAI1_0072 or ECIAI1_0073.

Genes: ECIAI1_3266, ECIAI1_3959, MetaCyc_GJ84_3302_MONOMER, MetaCyc_GJ84_3982_MONOMER, ECIAI1_3957, ECIAI1_2364, ECIAI1_3739, MetaCyc_GJ84_3980_MONOMER, ECIAI1_0072, ECIAI1_0073, ECIAI1_0074, ECIAI1_3961, MetaCyc_GJ84_75_MONOMER, MetaCyc_GJ84_76_MONOMER, MetaCyc_GJ84_77_MONOMER, ECIAI1_0075, MetaCyc_GJ84_78_MONOMER, MetaCyc_GJ84_3768_MONOMER, ECIAI1_3958, MetaCyc_GJ84_3981_MONOMER, ECIAI1_0077, ECIAI1_0078, ECIAI1_3846, ECIAI1_3847, ECIAI1_3955, ECIAI1_3956, MetaCyc_GJ84_82_MONOMER, MetaCyc_GJ84_83_MONOMER, MetaCyc_GJ84_3873_MONOMER, MetaCyc_GJ84_3874_MONOMER, MetaCyc_GJ84_3978_MONOMER, MetaCyc_GJ84_3979_MONOMER